One subsystem of AGORA2 Lactobacillus casei A2 362, a genome-scale metabolic model of Lactobacillus casei A2 362, version 2.01: 13 reactions and 23 genes.
Reactions are grouped by the subsystem they have in other AGORA2 strains.

1. Phosphoacetylglucosamine Mutase, EC 5.4.2.3
   N-acetyl-D-glucosamine 6-phosphate(2-) <-> N-Acetyl-D-glucosamine 1-phosphate  (cytoplasm)
   Genes: WP_003577427.1 or LCA2362_RS0112180

2. UDP-N-Acetylglucosamine Diphosphorylase, EC 2.7.7.23
   N-Acetyl-D-glucosamine 1-phosphate + H+ + UTP -> Diphosphate + UDP-N-acetyl-alpha-D-glucosamine(2-)  (cytoplasm)
   Genes: (LCA2362_RS0108005 and LCA2362_RS0108005) or LCA2362_RS0110125 or WP_003659327.1

3. UDP-N-acetylglucosamine 2-epimerase, EC 5.1.3.14
   UDP-N-acetyl-alpha-D-glucosamine(2-) <-> UDP-N-acetyl-D-mannosamine  (cytoplasm)
   Genes: WP_003580060.1 or LCA2362_RS0115550

4. beta-1,4-N-acetylmannosaminyltransferase, EC 2.4.1.187
   UDP-N-acetyl-D-mannosamine + Undecaprenyl diphospho N-acetyl-glucosamine <-> N-Acetyl-beta-D-mannosaminyl-1,4-N-acetyl-D- glucosaminyldiphosphoundecaprenol + H+ + UDP  (cytoplasm)

5. UDP-N-acetyl-D-glucosamine 2-epimerase (Hydrolysis), EC 3.2.1.183, 5.1.3.14, 5.1.3.7
   H2O + UDP-N-acetyl-alpha-D-glucosamine(2-) <-> N-acetyl-D-mannosamine + H+ + UDP  (cytoplasm)
   Genes: WP_003580060.1 or LCA2362_RS0115550

6. UDP-N-Acetylglucosamine 4-Epimerase, EC 5.1.3.7
   UDP-N-acetyl-alpha-D-glucosamine(2-) <-> UDP-N-acetyl-D-galactosamine(2-)  (cytoplasm)
   Genes: LCA2362_RS0100320 or WP_003563715.1 or LCA2362_RS0110225

7. UDP-N-acetylglucosamine 1-carboxyvinyltransferase (EC 2.5.1.7)
   Phosphoenolpyruvate + UDP-N-acetyl-alpha-D-glucosamine(2-) <-> phosphate + UDP-N-acetyl-3-O-(1-carboxyvinyl)-D-glucosamine  (cytoplasm)
   Genes: LCA2362_RS0107940 or WP_003567689.1

8. N-Acetylglucosamine-6-Phosphate Deacetylase, EC 3.5.1.25
   N-acetyl-D-glucosamine 6-phosphate(2-) + H2O -> Acetate + D-Glucosamine 6-phosphate  (cytoplasm)
   Genes: LCA2362_RS0107020 or LCA2362_RS0103960 or WP_003579780.1 or WP_003577502.1

9. Glucosamine-6-Phosphate Deaminase, EC 3.5.99.6
   D-Glucosamine 6-phosphate + H2O -> D-Fructose 6-phosphate + Ammonium  (cytoplasm)
   Genes: WP_003571992.1 or LCA2362_RS0102100

10. Glutamine-Fructose-6-Phosphate Transaminase, EC 2.6.1.16
   D-Fructose 6-phosphate + L-glutamine -> D-Glucosamine 6-phosphate + L-glutamate  (cytoplasm)
   Genes: LCA2362_RS0112090

11. Hexosaminidase, EC 3.2.1.52
   N,N-diacetylchitobiose + H2O <-> 2 N-acetyl-D-glucosamine  (cytoplasm)
   Genes: LCA2362_RS0107000 or WP_003577496.1

12. UDPglucosamine 4-epimerase
   UDP-glucosamine <-> UDP-galactosamine  (cytoplasm)
   Genes: WP_003563715.1 or LCA2362_RS0100320 or LCA2362_RS0110225

13. Acetyl-CoA:N-acetylneuraminate 4-O-acetyltransferase
   Acetyl-CoA + N-acetylneuraminate <-> N-Acetyl-4-O-acetylneuraminate + CoA  (cytoplasm)
   Genes: WP_003581503.1 or WP_003578021.1

Subsystem: Aminosugar metabolism